One subsystem of EMBL GEMs Treponema vincentii F0403, a genome-scale metabolic model of Treponema vincentii F0403: 3 reactions and 2 genes.
The model file names no subsystems; reactions are grouped by the subsystem or pathway that their identifiers have in BiGG, VMH, KEGG or MetaCyc, so a group may be only a fragment of its pathway.

1. HSDx, EC 1.1.1.3
   L-Homoserine + NAD+ <-> L-Aspartate 4-semialdehyde + H+ + NADH  (cytosol)

2. L-allo-Threonine Aldolase, EC 4.1.2.5
   L-Allo-threonine -> Acetaldehyde + Glycine  (cytosol)
   Genes: ltaE [WP_016519581_1]

3. Threonine aldolase, EC 4.1.2.5
   L-Threonine -> Acetaldehyde + Glycine  (cytosol)
   Genes: HMPREF1222_RS01220 [WP_016517869_1] or ltaE [WP_016519581_1]

Genes: ltaE, HMPREF1222_RS01220

Subsystem: Glycine, serine, alanine, and threonine metabolism